One subsystem of 374930.9 (emmamglass/PATHGENN), a genome-scale metabolic model of Haemophilus influenzae PittEE: 3 reactions and 3 genes.
The model file names no subsystems; reactions are grouped by the subsystem or pathway that their identifiers have in BiGG, VMH, KEGG or MetaCyc, so a group may be only a fragment of its pathway.
Identifiers like rbar:AWN76_001695 are KEGG genes, often of other species, which seem to stand in for this genome's matching genes.

1. 4-Carboxymuconolactone carboxy-lyase, EC 4.1.1.44
   4-Carboxymuconolactone + H+ → 3-oxoadipate-enol-lactone + CO2  (cytosol)
   Genes: rbar:AWN76_001695 or rsc:RCFBP_11121

2. 4-Hydroxy-4-Methyl-2-Oxoglutarate Pyruvate-Lyase (Pyruvate-Forming), EC 4.1.3.17
   Parapyruvate ⇌ 2 Pyruvate  (cytosol)
   Genes: nml:Namu_3330

3. 4-Carboxy-4-Hydroxy-2-Oxoadipate Oxaloacetate-Lyase (Pyruvate-Forming), EC 4.1.3.17
   4-Carboxy-4-hydroxy-2-oxoadipate ⇌ Pyruvate + Oxaloacetate  (cytosol)
   Genes: nml:Namu_3330

Genes: rbar:AWN76_001695, rsc:RCFBP_11121, nml:Namu_3330

Subsystem: Benzoate degradation